Pathway: Nonribosomal peptide structures - Undibacterium sp. YM2
KEGG pathway uny01054
Organism: Undibacterium sp. YM2 (Prokaryotes > Bacteria > Betaproteobacteria > Undibacterium)
Derived from the reference map by orthology, which does not show that the pathway is active here.
Only part of this genome's gene assignments is listed here.
Class: Metabolism > Metabolism of terpenoids and polyketides

Genes:
- UNDYM_4239: hypothetical protein [K01779; EC 5.1.1.13]
